# Oxidative phosphorylation - Dokdonia sp. MED134
KEGG pathway dok00190
Organism: Dokdonia sp. MED134 (Prokaryotes > Bacteria > Bacteroidota > Dokdonia)
Projected from a reference pathway through KEGG orthologs, so not all of it need apply to this organism.
Class: Metabolism > Energy metabolism

Reactions
  Succinate + Quinone => Fumarate + Hydroquinone. Quinone + Succinate <=> Hydroquinone + Fumarate (R02164, EC 1.3.5.1). Catalysed by succinate dehydrogenase flavoprotein subunit: sdhA (MED134_11155); succinate dehydrogenase iron-sulfur subunit: sdhB (MED134_11160); succinate dehydrogenase cytochrome b subunit: sdhC (MED134_11150).

Other genes on the map
  cyoE (MED134_11501): protoheme IX farnesyltransferase [K02257; EC 2.5.1.141]
  coxO (MED134_11506): cytochrome c oxidase subunit III [K02276; EC 7.1.1.9]
  coxP (MED134_11511): cytochrome c oxidase subunit III [K02276; EC 7.1.1.9]
  coxN (MED134_11406): cytochrome c oxidase, subunit I [K02274; EC 7.1.1.9]
  coxM (MED134_11401): cytochrome c oxidase, subunit II [K02275; EC 7.1.1.9]
  MED134_14311: cytochrome oxidase assembly protein [K02259; EC 1.17.99.9]
  ccoN (MED134_02720): cytochrome cbb3 oxidase subunit I/III [K15862; EC 7.1.1.9]
  MED134_02725: hypothetical protein [K00407]
  ccoP (MED134_02730): cytochrome c oxidase, cbb3-type, subunit III [K00406]
  atpA (MED134_09551): ATP synthase F1, alpha subunit [K02111; EC 7.1.2.2, 7.2.2.1]
  atpD (MED134_08061): ATP synthase F1, beta subunit [K02112; EC 7.1.2.2, 7.2.2.1]
  atpG (MED134_09556): ATP synthase F1, gamma subunit [K02115]
  MED134_09546: ATP synthase F1, delta subunit [K02113]
  MED134_08056: ATP synthase, delta/epsilon subunit [K02114]
  atpB (MED134_09531): ATP synthase, A subunit [K02108]
  atpF (MED134_09541): ATP synthase, B subunit [K02109]
  atpE (MED134_09536): ATP synthase, C subunit [K02110]
  ppa (MED134_00145): inorganic pyrophosphatase [K01507; EC 3.6.1.1]
  ppk3 (MED134_04654): polyphosphate kinase [K00937; EC 2.7.4.1]
  ppk1 (MED134_06384): polyphosphate kinase [K00937; EC 2.7.4.1]

Modules complete in this genome
  Cytochrome c oxidase, cbb3-type (M00156)
  Cytochrome c oxidase, prokaryotes (M00155)
  F-type ATPase, prokaryotes and chloroplasts (M00157)
